1232452.0 (lanl/friendlyNets), a genome-scale metabolic model of Clostridiales bacterium VE202-14: subsystems with one or two reactions
The model file names no subsystems; reactions are grouped by the subsystem or pathway that their identifiers have in BiGG, VMH, KEGG or MetaCyc, so a group may be only a fragment of its pathway.

1. (3R)-3-Hydroxybutanoyl-CoA hydro-lyase, EC 4.2.1.55
   (R)-3-Hydroxybutanoyl-CoA <=> Crotonyl-CoA + H2O  (cytosol)
   Genes: MCX7950773.1
2. Formate:NAD+ oxidoreductase, EC 1.17.1.9, 1.2.1.2
   NAD + Formate => NADH + CO2  (cytosol)
   Genes: MCX7950503.1 or MCX7951889.1
Subsystem: Glyoxylate and dicarboxylate metabolism

1. S-ribosylhomocysteine lyase, EC 4.4.1.21
   S-Ribosylhomocysteine => Homocysteine + 4-5-dihydroxy-2-3-pentanedione  (cytosol)
   Genes: MCX7950393.1
Subsystem: S-adenosyl-L-methionine cycle I

1. diphosphate phosphohydrolase, EC 3.6.1.1
   H2O + PPi => 2 Phosphate + H+  (cytosol)
   Genes: MCX7951977.1
Subsystem: (aminomethyl)phosphonate degradation

1. ATP:acetate phosphotransferase, EC 2.7.2.1, 2.7.2.15
   ATP + Acetate <=> Acetylphosphate + ADP  (cytosol)
   Genes: MCX7951741.1 or MCX7950869.1
2. acetyl-CoA:phosphate acetyltransferase, EC 2.3.1.8
   Phosphate + Acetyl-CoA <=> CoA + Acetylphosphate  (cytosol)
   Genes: MCX7951740.1
Subsystem: Taurine and hypotaurine metabolism

1. acetaldehyde:NAD+ oxidoreductase (CoA-acetylating), EC 1.2.1.10
   Acetaldehyde + NAD + CoA <=> NADH + Acetyl-CoA + H+  (cytosol)
   Genes: MCX7951490.1 or MCX7950386.1 or MCX7951490.1 or MCX7950513.1 or MCX7950406.1
2. L-Phenylalanine:2-oxoglutarate aminotransferase, EC 2.6.1.1, 2.6.1.5, 2.6.1.57
   2-Oxoglutarate + L-Phenylalanine <=> Phenylpyruvate + L-Glutamate  (cytosol)
   Genes: MCX7951822.1 or MCX7951776.1 or MCX7951866.1
Subsystem: Phenylalanine metabolism

1. Acetyl-CoA:acetyl-CoA C-acetyltransferase, EC 2.3.1.9
   2 Acetyl-CoA <=> Acetoacetyl-CoA + CoA  (cytosol)
   Genes: MCX7951458.1 or MCX7951432.1 or MCX7951458.1
Subsystem: Fatty Acid Degradation

1. Formate-hydrogen lyase
   Formate + H+ => CO2 + H2  (cytosol)
   Genes: MCX7950756.1
Subsystem: mixed acid fermentation

1. L-Aspartate-4-semialdehyde hydro-lyase (adding pyruvate and cyclizing), EC 4.2.1.52
   L-Aspartate4-semialdehyde + Pyruvate => Dihydrodipicolinate + 2 H2O + H+  (cytosol)
   Genes: MCX7952000.1
Subsystem: L-lysine biosynthesis I

1. ATP:3'-dephospho-CoA 5-triphosphoribosyltransferase, EC 2.4.2.52, 2.7.8.25
   Dephospho-CoA + ATP => Adenine + 2'-(5''-triphosphoribosyl)-3'-dephospho-CoA  (cytosol)
   Genes: MCX7951581.1
Subsystem: citrate lyase activation

1. ATP:riboflavin 5'-phosphotransferase, EC 2.7.1.26
   Riboflavin + ATP => FMN + ADP + H+  (cytosol)
   Genes: MCX7951796.1
2. ATP:FMN adenylyltransferase, EC 2.7.7.2
   ATP + FMN => PPi + FAD  (cytosol)
   Genes: MCX7951796.1
Subsystem: Riboflavin metabolism

1. Sedoheptulose 1,7-bisphosphate D-glyceraldehyde-3-phosphate-lyase, EC 4.1.2.-, 4.1.2.13
   Sedoheptulose 1,7-bisphosphate <=> D-Erythrose4-phosphate + Glycerone-phosphate  (cytosol)
   Genes: MCX7951471.1
Subsystem: Carbon fixation in photosynthetic organisms

1. Chorismate pyruvatemutase, EC 5.4.99.5
   Chorismate => Prephenate  (cytosol)
   Genes: MCX7951981.1
Subsystem: Phenylalanine, tyrosine and tryptophan biosynthesis

1. Butanoyl-CoA:acetate CoA-transferase, EC 2.8.3.8
   Butyryl-CoA + Acetate <=> Butyrate + Acetyl-CoA  (cytosol)
   Genes: MCX7950575.1 or MCX7950574.1
2. butanoyl-CoA:phosphate butanoyltransferase, EC 2.3.1.19
   Phosphate + Butyryl-CoA <=> Butanoylphosphate + CoA  (cytosol)
   Genes: MCX7950619.1
Subsystem: Butanoate metabolism

1. ammonia:NAD+ oxidoreductase, EC 1.7.1.10, 1.7.99.1
   H2O + NAD + NH3 <=> Hydroxylamine + NADH + 2 H+  (cytosol)
   Genes: MCX7951892.1 or MCX7951376.1 or MCX7950864.1
2. carbamate hydro-lyase, EC 3.5.1.110, 4.2.1.104
   Carbamate + 2 H+ => CO2 + NH3  (cytosol)
Subsystem: Nitrogen metabolism

1. Pyridoxal 5-phosphate synthase
   L-Glutamine + Glyceraldehyde3-phosphate + D-Ribulose5-phosphate => 3 H2O + Phosphate + Pyridoxal phosphate + L-Glutamate + H+  (cytosol)
   Genes: MCX7951255.1 or MCX7951256.1
2. pyridoxal-5'-phosphate phosphohydrolase, EC 3.1.3.74
   Pyridoxal phosphate + H2O => Pyridoxal + Phosphate  (cytosol)
   Genes: MCX7950754.1
Subsystem: Vitamin B6 metabolism

1. Butanoyl-CoA:acetoacetate CoA-transferase, EC 2.8.3.9
   Acetoacetate + Butyryl-CoA <=> Butyrate + Acetoacetyl-CoA  (cytosol)
   Genes: MCX7950574.1 or MCX7950575.1
2. 6-Amino-2-oxohexanoate cyclation
   2-Oxo-6-aminocaproate => delta1-Piperideine-2-carboxylate + H2O + H+  (cytosol)
Subsystem: Lysine degradation

1. Malonyl-CoA:[acyl-carrier-protein] S-malonyltransferase, EC 2.3.1.39, 2.3.1.85, 2.3.1.86
   Malonyl-CoA + H+ + ACP <=> Malonyl-acyl-carrierprotein- + CoA  (cytosol)
   Genes: MCX7950873.1
2. acetyl-CoA:[acyl-carrier-protein] S-acetyltransferase, EC 2.3.1.179, 2.3.1.180, 2.3.1.38
   Acetyl-CoA + ACP <=> Acetyl-ACP + CoA  (cytosol)
   Genes: MCX7950873.1
Subsystem: Fatty acid biosynthesis

1. L-cysteinylglycine dipeptidase, EC 3.4.11.1, 3.4.11.2, 3.4.11.23
   H2O + Cys-Gly <=> Glycine + L-Cysteine  (cytosol)
   Genes: MCX7951162.1 or MCX7950347.1 or MCX7950745.1 or MCX7950745.1
Subsystem: Glutathione metabolism

1. F(1)-ATPase, EC 3.6.3.14, 7.1.2.2
   ADP [cytosol] + Phosphate [cytosol] + 4 H+ [extracellular space] <=> H2O [cytosol] + ATP [cytosol] + 3 H+ [cytosol]
   Genes: (MCX7951466.1 and MCX7951465.1 and MCX7951464.1) or MCX7951461.1 or MCX7951460.1
Subsystem: ATP biosynthesis

1. S-adenosyl-L-methionine:uroporphyrinogen-III C-methyltransferase, EC 2.1.1.107
   S-Adenosyl-L-methionine + UroporphyrinogenIII <=> Precorrin 1 + S-Adenosyl-homocysteine + H+  (cytosol)
   Genes: MCX7951650.1
2. S-adenosyl-L-methionine:precorrin-1 C-methyltransferase, EC 2.1.1.107
   S-Adenosyl-L-methionine + Precorrin 1 <=> S-Adenosyl-homocysteine + Precorrin 2  (cytosol)
   Genes: MCX7951650.1
Subsystem: adenosylcobalamin biosynthesis II (aerobic)

1. dihydronicotinamide adenine dinucleotide-coenzyme Q reductase, EC 1.6.5.2, 1.6.5.3, 1.6.5.9
   NADH + H+ + Ubiquinone-8 => NAD + Ubiquinol-8  (cytosol)
   Genes: MCX7951239.1
2. fumarate reductase complex (i.e. FRD, involved in anaerobic respiration, repressed in aerobic respiration), EC 1.3.5.1, 1.3.99.1
   Succinate + Ubiquinone-8 <=> Fumarate + Ubiquinol-8  (cytosol)
   Genes: MCX7950354.1
Subsystem: aerobic respiration I (cytochrome c)

1. succinyl-CoA:acetoacetate CoA-transferase, EC 2.8.3.5
   Succinyl-CoA + Acetoacetate <=> Succinate + Acetoacetyl-CoA  (cytosol)
   Genes: MCX7950574.1 and MCX7950575.1
2. (S)-3-hydroxy-3-methylglutaryl-CoA acetoacetate-lyase (acetyl-CoA-forming), EC 4.1.3.4
   Acetyl-CoA + Acetoacetate => HMG-CoA  (cytosol)
Subsystem: Synthesis and degradation of ketone bodies

1. D-Ala-D-Ala dipeptidase, EC 3.4.13.22, 3.4.17.14
   Ala-Ala + H2O <=> 2 D-Alanine  (cytosol)
   Genes: MCX7951392.1
Subsystem: vancomycin resistance I

1. adenosine 3',5'-bisphosphate,sulfite:oxidized-thioredoxin oxidoreductase (3'-phosphoadenosine-5'-phosphosulfate -forming), EC 1.8.4.8
   3-phosphoadenylylsulfate + trdrd => Adenosine 3-5-bisphosphate + H+ + Sulfite + trdox  (cytosol)
   Genes: MCX7951848.1
Subsystem: Sulfur metabolism

1. UDP-N-acetyl-D-glucosamine:undecaprenyl-phosphate N-acetyl-D-glucosamine phosphotransferase, EC 2.7.8.33
   Undecaprenylphosphate + UDP-N-acetylglucosamine <=> Undecaprenyl diphospho N-acetyl-glucosamine + UMP  (cytosol)
   Genes: MCX7951456.1
Subsystem: enterobacterial common antigen biosynthesis

1. ATP:selenide, water phosphotransferase, EC 2.7.9.3
   Selenide + H2O + ATP => Selenophosphate + Phosphate + AMP + 2 H+  (cytosol)
   Genes: MCX7950702.1
Subsystem: Selenocompound metabolism

1. ATP:glycerol 3-phosphotransferase, EC 2.7.1.30
   Glycerol + ATP => ADP + H+ + Glycerol-3-phosphate  (cytosol)
   Genes: MCX7951506.1
2. Glycerol:NAD+ oxidoreductase, EC 1.1.1.-, 1.1.1.1, 1.1.1.21
   NAD + Glycerol <=> NADH + H+ + D-Glyceraldehyde  (cytosol)
   Genes: MCX7950386.1 or MCX7951490.1 or MCX7950513.1 or MCX7950406.1
Subsystem: Glycerolipid metabolism

1. D-AlanineD-Alanine ligase (ADP-forming), EC 6.3.2.4
   ATP + 2 D-Alanine => ADP + Phosphate + H+ + Ala-Ala  (cytosol)
   Genes: MCX7951865.1
Subsystem: D-Alanine metabolism

1. Succinate:(acceptor) oxidoreductase, EC 1.3.99.1
   FADH2 + Fumarate => FAD + Succinate + H+  (cytosol)
   Genes: MCX7950354.1
Subsystem: Carbon fixation pathways in prokaryotes

1. glutamate racemase, EC 5.1.1.3
   L-Glutamate <=> D-Glutamate  (cytosol)
   Genes: MCX7951017.1
2. UDP-N-acetylmuramoyl-L-alanine:D-glutamate ligase(ADP-forming), EC 6.3.2.9
   D-Glutamate + UDP-N-acetylmuramoyl-L-alanine + ATP => UDP-N-acetylmuramoyl-L-alanyl-D-glutamate + ADP + Phosphate + H+  (cytosol)
   Genes: MCX7950995.1
Subsystem: D-Glutamine and D-glutamate metabolism

1. (R)-3-Hydroxytetradecanoly-[acyl-carrier-protein]:UDP-N-acetyl-glucosamine 3-O-(3-hydroxytetradecanoyl)transferase, EC 2.3.1.129
   HMA + UDP-N-acetylglucosamine + H+ => UDP-3-O-(beta-hydroxymyristoyl)-N-acetylglucosamine + ACP  (cytosol)
   Genes: MCX7950873.1
Subsystem: Lipopolysaccharide biosynthesis

1. acyl-[acyl-carrier-protein] synthetase  (n-C10:0), EC 6.2.1.20
   Decanoate + ATP + ACP => Decanoyl-ACP + PPi + AMP + H+  (cytosol)
   Genes: MCX7950873.1
Subsystem: 9-decynoate biosynthesis

1. Indole-3-acetamide amidohydrolase, EC 3.5.1.4
   Indole-3-acetamide + H2O => Indoleacetate + NH3  (cytosol)
   Genes: MCX7951113.1
2. rxn02989
   2-Amino-3-carboxymuconate semialdehyde => H2O + Quinolinate  (cytosol)
Subsystem: Tryptophan metabolism

1. ATP:Sedoheptulose 7-phosphate 1-phosphotransferase, EC 2.7.1.11
   ATP + Sedoheptulose7-phosphate => ADP + H+ + Sedoheptulose 1,7-bisphosphate  (cytosol)
   Genes: MCX7951972.1 or MCX7950939.1
Subsystem: sedoheptulose bisphosphate bypass

1. thiamin phosphate synthase, EC 2.5.1.3
   (2R,5Z)-4-methyl-5-[2-(phosphonatooxy)ethylidene]-2,5-dihydro-1,3-thiazole-2-carboxylate + 2 H+ + 4-Amino-2-methyl-5-diphosphomethylpyrimidine => CO2 + PPi + Thiamine phosphate  (cytosol)
   Genes: MCX7950711.1
Subsystem: thiamine diphosphate biosynthesis I (E. coli)

1. rxn45425_c0, EC 4.1.99.22
   A(H2) + S-Adenosyl-L-methionine + GTP <=> 5'-Deoxyadenosine + an oxidized electron carrier + (8S)-3',8-cyclo-7,8-dihydroguanosine 5'-triphosphate + L-Methionine + H+  (cytosol)
   Genes: MCX7950688.1
2. adenylyl-molybdopterin:molybdate molybdate transferase (AMP-forming), EC 2.10.1.1
   Molybdate + 5'-O-{[({[(5aR,8R,9aR)-2-amino-4-oxo-6-sulfanyl-7-sulfido-3,5,5a,8,9a,10-hexahydro-4H-pyrano[3,2-g]pteridin-8-yl]methoxy}phosphinato)oxy]phosphinato}adenosine + H+ => Mo-molybdopterin + H2O + AMP  (cytosol)
   Genes: MCX7950689.1
Subsystem: molybdenum cofactor biosynthesis

1. rxn41683_c0
   Molybdopterin + H+ + Mo-molybdopterin <=> H2O + bis(molybdenum cofactor)  (cytosol)
   Genes: MCX7950706.1
2. rxn44539_c0, EC 2.7.7.77
   bis(molybdenum cofactor) + 2 GTP <=> bis(guanylyl molybdopterin) cofactor + 2 PPi  (cytosol)
   Genes: MCX7950706.1
Subsystem: bis(guanylyl molybdenum cofactor) biosynthesis

1. MobA, EC 2.7.7.77
   GTP + Mo-molybdopterin <=> MGD + PPi  (cytosol)
   Genes: MCX7950706.1
Subsystem: guanylyl molybdenum cofactor biosynthesis

1. S-methyl-5'-thioadenosine amidohydrolase, EC 3.5.4.31
   H2O + H+ + 5-Methylthioadenosine => 5'-Deoxy-5'-methylthioinosine + NH3  (cytosol)
   Genes: MCX7951830.1 or MCX7951830.1
Subsystem: S-methyl-5'-thioadenosine degradation III

1. tungstate transport via ABC system (periplasm), EC 7.3.2.g
   tungstate [extracellular space] + H2O [cytosol] + ATP [cytosol] => tungstate [cytosol] + ADP [cytosol] + Phosphate [cytosol] + H+ [cytosol]
   Genes: MCX7951654.1 or MCX7951670.1
Subsystem: bis(tungstenpterin) cofactor biosynthesis

1. maltodextrin phosphorylase, EC 2.4.1.1
   Phosphate + Maltotetraose => Glucose-1-phosphate + Amylotriose  (cytosol)
   Genes: MCX7950705.1
Subsystem: glycogen degradation I

1. RXN-8243
   H2O2 + 2-Oxo-6-aminocaproate => 5-Aminopentanoate + H2O + CO2  (cytosol)
Subsystem: L-lysine degradation VII

1. UDP-N-acetyl-D-mannosamine:N-acetyl-beta-D-glucosaminyldiphosphoundecaprenol beta-1,4-N-acetylmannosaminyltransferase, EC 2.4.1.187
   UDP-N-acetyl-D-mannosamine + Undecaprenyl diphospho N-acetyl-glucosamine => N-Acetyl-beta-D-mannosaminyl-1,4-N-acetyl-D- glucosaminyldiphosphoundecaprenol + UDP  (cytosol)
Subsystem: poly(ribitol phosphate) wall teichoic acid biosynthesis I (B. subtilis)

1. S-adenosyl-L-methionine:N,N-dimethylglycine N-methyltransferase, EC 2.1.1.-, 2.1.1.157, 2.1.1.161
   S-Adenosyl-homocysteine + H+ + BET => S-Adenosyl-L-methionine + Dimethylglycine  (cytosol)
2. S-adenosyl-L-methionine:sarcosine N-methyltransferase, EC 2.1.1.-, 2.1.1.156, 2.1.1.157
   Dimethylglycine + S-Adenosyl-homocysteine + H+ => Sarcosine + S-Adenosyl-L-methionine  (cytosol)
Subsystem: glycine betaine biosynthesis IV (from glycine)

1. Choline sulfate sulfohydrolase, EC 3.1.6.6
   H2O + Choline sulfate => Sulfate + H+ + Choline  (cytosol)
Subsystem: choline-O-sulfate degradation

1. Farnesyl diphosphate:Isopentenyl diphosphate farnesyl cistransferase, EC 2.5.1.-
   Isopentenyldiphosphate + Farnesyldiphosphate => trans,trans,cis-Geranylgeranyl diphosphate + PPi + H+  (cytosol)
Subsystem: rubber biosynthesis

1. N-formimidoyl-L-glutamate iminohydrolase, EC 3.5.3.13
   H2O + N-Formimino-L-glutamate => N-formyl-L-glutamate + NH3  (cytosol)
2. beta-citryl-L-glutamate hydrolase, EC 3.5.1.68
   H2O + N-formyl-L-glutamate => L-Glutamate + Formate  (cytosol)
Subsystem: L-histidine degradation II

1. rxn41492_c0
   Dehydroalanine => 2-iminiopropanoate  (cytosol)
2. rxn44493_c0
   H2O + 2-iminiopropanoate => NH3 + Pyruvate  (cytosol)
Subsystem: L-methionine biosynthesis I

1. rxn47875_c0
   L-Cysteine => H+ + H2S + Dehydroalanine  (cytosol)
Subsystem: L-cysteine degradation II